Organism: Bos taurus
Category: Metabolic

Description
A triglyceride (TG, triacylglycerol, TAG, or triacylglyceride) is an ester derived from glycerol and three fatty acids. Triglycerides are the main constituents of body fat in humans and other animals, as well as vegetable fat. They are also present in the blood to enable the bidirectional transference of adipose fat and blood glucose from the liver, and are a major component of human skin oils (Wikipedia). De novo biosynthesis of triglycerides is also known as the phosphatidic acid pathway, and it is mainly associated with the liver and adipose tissue. All membrane-localized enzymes are coloured dark green in the image. First, dihydroxyacetone phosphate (or glycerone phosphate) from glycolysis is used by the cytosolic enzyme glycerol-3-phosphate dehydrogenase [NAD(+)] to synthesize sn-glycerol 3-phosphate. Second, the mitochondrial outer membrane enzyme glycerol-3-phosphate acyltransferase esterifies an acyl-group to the sn-1 position of sn-glycerol 3-phosphate to form 1-acyl-sn-glycerol 3-phosphate (lysophosphatidic acid or LPA). The next three steps are localized to the endoplasmic reticulum membrane. The enzyme 1-acyl-sn-glycerol-3-phosphate acyltransferase converts LPA into phosphatidic acid (1,2-diacyl-sn-glycerol 3-phosphate) by esterifying an acyl-group to the sn-2 position of the glycerol backbone. Next, magnesium-dependent phosphatidate phosphatase catalyzes the conversion of phosphatidic acid into diacylglycerol. Last, the enzyme diacylglycerol O-acyltransferase synthesizes triacylglycerol from diacylglycerol and a fatty acyl-CoA.

Reactions
1. NADH + Dihydroxyacetone phosphate + Hydrogen Ion => NAD + Glycerol 3-phosphate; catalyst: Glycerol-3-phosphate dehydrogenase [NAD(+)], cytoplasmic (GPD1)
2. Docosanoyl-CoA + Glycerol 3-phosphate => Coenzyme A + LPA(22:0/0:0); catalyst: Dihydroxyacetone phosphate acyltransferase (GNPAT)
3. Transport: LPA(22:0/0:0) [Mitochondrial Outer Membrane] => LPA(22:0/0:0) [Endoplasmic Reticulum Membrane]
4. Stearoyl-CoA + LPA(22:0/0:0) => Coenzyme A + PA(22:0/18:0); catalyst: 1-acyl-sn-glycerol-3-phosphate acyltransferase alpha (AGPAT1)
5. Water + PA(22:0/18:0) => DG(22:0/18:0/0:0) + Phosphate; catalyst: Lipin 1 (LPIN1)
6. Isooctadecanoyl-CoA + DG(22:0/18:0/0:0) => Coenzyme A + TG(22:0/18:0/i-18:0); catalyst: Diacylglycerol O-acyltransferase 1 (DGAT1)

Linked pathways
Glycolysis via Dihydroxyacetone phosphate

Proteins
Glycerol-3-phosphate dehydrogenase [NAD(+)], cytoplasmic (GPD1, Q5EA88); Dihydroxyacetone phosphate acyltransferase (GNPAT, A4IF87); Lipin 1 (LPIN1, E1BPE8); Diacylglycerol O-acyltransferase 1 (DGAT1, Q8MK44); 1-acyl-sn-glycerol-3-phosphate acyltransferase alpha (AGPAT1, Q95JH2)

Metabolites
Coenzyme A; DG(22:0/18:0/0:0); Dihydroxyacetone phosphate; Docosanoyl-CoA; Glycerol 3-phosphate; Hydrogen Ion; Isooctadecanoyl-CoA; LPA(22:0/0:0); NAD; NADH; PA(22:0/18:0); Phosphate; Stearoyl-CoA; TG(22:0/18:0/i-18:0); Water

Pathway: De Novo Triacylglycerol Biosynthesis TG(22:0/18:0/i-18:0) (SMP0109873, PW110916)